One subsystem of KBase model GCF_000072485.1, a genome-scale metabolic model of Stenotrophomonas maltophilia K279a: 69 reactions and 16 genes.
The model file names no subsystems; reactions are grouped by the subsystem or pathway that their identifiers have in BiGG, VMH, KEGG or MetaCyc, so a group may be only a fragment of its pathway.

1. diacylglycerol kinase (n-C14:1), EC 2.7.1.107
   ATP + 1,2-Diacyl-sn-glycerol ditetradec-7-enoyl <-> ADP + 1,2-ditetradec-7-enoyl-sn-glycerol 3-phosphate  (cytosol)
   Genes: SMLT_RS03830 and SMLT_RS13345

2. CDP-diacylglycerol synthetase (n-C14:1), EC 2.7.7.41
   CTP + 1,2-ditetradec-7-enoyl-sn-glycerol 3-phosphate <-> PPi + H+ + CDP-1,2-ditetradec-7-enoylglycerol  (cytosol)
   Genes: SMLT_RS07200 and SMLT_RS20220

3. CDP-Diacylglycerol pyrophostatase (n-C14:1), EC 3.6.1.26
   H2O + CDP-1,2-ditetradec-7-enoylglycerol -> CMP + H+ + 1,2-ditetradec-7-enoyl-sn-glycerol 3-phosphate  (cytosol)
   Genes: SMLT_RS13805

4. Phosphatidylglycerol synthase (n-C14:1), EC 2.7.8.5
   Glycerol-3-phosphate + CDP-1,2-ditetradec-7-enoylglycerol <-> CMP + Phosphatidylglycerophosphate ditetradec-7-enoyl  (cytosol)
   Genes: SMLT_RS07930 and SMLT_RS20245

5. phosphatidylglycerol phosphate phosphatase (n-C14:1), EC 3.1.3.27
   H2O + Phosphatidylglycerophosphate ditetradec-7-enoyl -> Phosphate + H+ + Phosphatidylglycerol ditetradec-7-enoyl  (cytosol)
   Genes: SMLT_RS04640

6. Phosphatidylserine syntase (n-C14:1), EC 2.7.8.8
   L-Serine + CDP-1,2-ditetradec-7-enoylglycerol -> CMP + 2 H+ + phosphatidylserine ditetradec-7-enoyl  (cytosol)
   Genes: SMLT_RS14145 and SMLT_RS03190

7. Phosphatidylserine decarboxylase (n-C14:1), EC 4.1.1.65
   2 H+ + phosphatidylserine ditetradec-7-enoyl <-> CO2 + phosphatidylethanolamine ditetradec-7-enoyl  (cytosol)
   Genes: SMLT_RS16335

8. Glycerophosphodiester phosphodiesterase (Glycerophosphoglycerol), EC 3.1.4.46
   H2O + Glycerophosphoglycerol -> H+ + Glycerol-3-phosphate + Glycerol  (cytosol)
   Genes: SMLT_RS22285

9. sn-Glycerol-3-phosphate:NADP+ 2-oxidoreductase, EC 1.1.1.94
   NADP + Glycerol-3-phosphate <-> NADPH + H+ + Glycerone-phosphate  (cytosol)
   Genes: SMLT_RS00800

10. sn-Glycerol-3-phosphate:NAD+ 2-oxidoreductase, EC 1.1.1.8, 1.1.1.94
   NAD + Glycerol-3-phosphate <-> NADH + H+ + Glycerone-phosphate  (cytosol)
   Genes: SMLT_RS00800

11. sn-Glycerol-3-phosphate:(acceptor) 2-oxidoreductase, EC 1.1.5.3, 1.1.99.5
   FAD + H+ + Glycerol-3-phosphate <-> Glycerone-phosphate + FADH2  (cytosol)
   Genes: SMLT_RS19630

12. glycerol-3-phosphate acyltransferase (C18:0), EC 2.3.1.15
   H+ + Glycerol-3-phosphate + Octadecanoyl-ACP -> ACP + 1-octadecanoyl-sn-glycerol 3-phosphate  (cytosol)
   Genes: SMLT_RS00445

13. 1-octadecanoyl-sn-glycerol 3-phosphate O-acyltransferase (n-C18:0), EC 2.3.1.51
   2 H+ + Octadecanoyl-ACP + 1-octadecanoyl-sn-glycerol 3-phosphate -> ACP + 1,2-dioctadecanoyl-sn-glycerol 3-phosphate  (cytosol)
   Genes: SMLT_RS20225

14. CDP-diacylglycerol synthetase (n-C18:0), EC 2.7.7.41
   CTP + 1,2-dioctadecanoyl-sn-glycerol 3-phosphate <-> PPi + H+ + CDP-1,2-dioctadecanoylglycerol  (cytosol)
   Genes: SMLT_RS07200 and SMLT_RS20220

15. Phosphatidylserine syntase (n-C18:0), EC 2.7.8.8
   L-Serine + CDP-1,2-dioctadecanoylglycerol -> CMP + 2 H+ + phosphatidylserine dioctadecanoyl  (cytosol)
   Genes: SMLT_RS14145 and SMLT_RS03190

16. Phosphatidylserine decarboxylase (n-C18:0), EC 4.1.1.65
   2 H+ + phosphatidylserine dioctadecanoyl <-> CO2 + phosphatidylethanolamine dioctadecanoyl  (cytosol)
   Genes: SMLT_RS16335

17. Phosphatidylglycerol synthase (n-C18:0), EC 2.7.8.5
   Glycerol-3-phosphate + CDP-1,2-dioctadecanoylglycerol <-> CMP + Phosphatidylglycerophosphate dioctadecanoyl  (cytosol)
   Genes: SMLT_RS07930 and SMLT_RS20245

18. phosphatidylglycerol phosphate phosphatase (n-C18:0), EC 3.1.3.27
   H2O + Phosphatidylglycerophosphate dioctadecanoyl -> Phosphate + H+ + Phosphatidylglycerol dioctadecanoyl  (cytosol)
   Genes: SMLT_RS04640

19. CDP-Diacylglycerol pyrophostatase (n-C18:0), EC 3.6.1.26
   H2O + CDP-1,2-dioctadecanoylglycerol -> CMP + H+ + 1,2-dioctadecanoyl-sn-glycerol 3-phosphate  (cytosol)
   Genes: SMLT_RS13805

20. diacylglycerol kinase (n-C18:0), EC 2.7.1.107
   ATP + 1,2-Diacyl-sn-glycerol dioctadecanoyl <-> ADP + 1,2-dioctadecanoyl-sn-glycerol 3-phosphate  (cytosol)
   Genes: SMLT_RS03830 and SMLT_RS13345

21. Phosphatidylglycerol synthase (n-C16:0), EC 2.7.8.5
   Glycerol-3-phosphate + CDP-1,2-dihexadecanoylglycerol <-> CMP + Phosphatidylglycerophosphate dihexadecanoyl  (cytosol)
   Genes: SMLT_RS07930 and SMLT_RS20245

22. phosphatidylglycerol phosphate phosphatase (n-C16:0), EC 3.1.3.27
   H2O + Phosphatidylglycerophosphate dihexadecanoyl -> Phosphate + H+ + Phosphatidylglycerol dihexadecanoyl  (cytosol)
   Genes: SMLT_RS04640

23. Phosphatidylglycerol synthase (n-C18:1), EC 2.7.8.5
   Glycerol-3-phosphate + CDP-1,2-dioctadec-11-enoylglycerol <-> CMP + Phosphatidylglycerophosphate dioctadec-11-enoyl  (cytosol)
   Genes: SMLT_RS07930 and SMLT_RS20245

24. phosphatidylglycerol phosphate phosphatase (n-C18:1), EC 3.1.3.27
   H2O + Phosphatidylglycerophosphate dioctadec-11-enoyl -> Phosphate + H+ + Phosphatidylglycerol dioctadec-11-enoyl  (cytosol)
   Genes: SMLT_RS04640

25. glycerol-3-phosphate acyltransferase (C12:0), EC 2.3.1.15
   Glycerol-3-phosphate + Dodecanoyl-ACP -> ACP + 1-dodecanoyl-sn-glycerol 3-phosphate  (cytosol)
   Genes: SMLT_RS00445

26. 1-tetradecanoyl-sn-glycerol 3-phosphate O-acyltransferase (n-C12:0), EC 2.3.1.51
   H+ + Dodecanoyl-ACP + 1-dodecanoyl-sn-glycerol 3-phosphate -> ACP + 1,2-didodecanoyl-sn-glycerol 3-phosphate  (cytosol)
   Genes: SMLT_RS20225

27. CDP-diacylglycerol synthetase (n-C12:0), EC 2.7.7.41
   CTP + 1,2-didodecanoyl-sn-glycerol 3-phosphate <-> PPi + H+ + CDP-1,2-didodecanoylglycerol  (cytosol)
   Genes: SMLT_RS07200 and SMLT_RS20220

28. Phosphatidylserine syntase (n-C12:0), EC 2.7.8.8
   L-Serine + CDP-1,2-didodecanoylglycerol -> CMP + 2 H+ + phosphatidylserine didodecanoyl  (cytosol)
   Genes: SMLT_RS14145 and SMLT_RS03190

29. Phosphatidylserine decarboxylase (n-C12:0), EC 4.1.1.65
   2 H+ + phosphatidylserine didodecanoyl <-> CO2 + phosphatidylethanolamine didodecanoyl  (cytosol)
   Genes: SMLT_RS16335

30. CDP-Diacylglycerol pyrophostatase (n-C12:0), EC 3.6.1.26
   H2O + CDP-1,2-didodecanoylglycerol -> CMP + H+ + 1,2-didodecanoyl-sn-glycerol 3-phosphate  (cytosol)
   Genes: SMLT_RS13805

31. diacylglycerol kinase (n-C12:0), EC 2.7.1.107
   ATP + 1,2-Diacyl-sn-glycerol didodecanoyl <-> ADP + 1,2-didodecanoyl-sn-glycerol 3-phosphate  (cytosol)
   Genes: SMLT_RS03830 and SMLT_RS13345

32. Phosphatidylglycerol synthase (n-C12:0), EC 2.7.8.5
   Glycerol-3-phosphate + CDP-1,2-didodecanoylglycerol <-> CMP + Phosphatidylglycerophosphate didodecanoyl  (cytosol)
   Genes: SMLT_RS07930 and SMLT_RS20245

33. phosphatidylglycerol phosphate phosphatase (n-C14:0), EC 3.1.3.27
   H2O + Phosphatidylglycerophosphate didodecanoyl -> Phosphate + H+ + Phosphatidylglycerol didodecanoyl  (cytosol)
   Genes: SMLT_RS04640

34. glycerol-3-phosphate acyltransferase (C14:0), EC 2.3.1.15
   Glycerol-3-phosphate + Myristoyl-ACP -> ACP + 1-tetradecanoyl-sn-glycerol 3-phosphate  (cytosol)
   Genes: SMLT_RS00445

35. 1-tetradecanoyl-sn-glycerol 3-phosphate O-acyltransferase (n-C14:0), EC 2.3.1.51
   H+ + Myristoyl-ACP + 1-tetradecanoyl-sn-glycerol 3-phosphate -> ACP + 1,2-ditetradecanoyl-sn-glycerol 3-phosphate  (cytosol)
   Genes: SMLT_RS20225

36. CDP-diacylglycerol synthetase (n-C14:0), EC 2.7.7.41
   CTP + 1,2-ditetradecanoyl-sn-glycerol 3-phosphate <-> PPi + H+ + CDP-1,2-ditetradecanoylglycerol  (cytosol)
   Genes: SMLT_RS07200 and SMLT_RS20220

37. Phosphatidylserine syntase (n-C14:0), EC 2.7.8.8
   L-Serine + CDP-1,2-ditetradecanoylglycerol -> CMP + 2 H+ + phosphatidylserine ditetradecanoyl  (cytosol)
   Genes: SMLT_RS14145 and SMLT_RS03190

38. Phosphatidylserine decarboxylase (n-C14:0), EC 4.1.1.65
   2 H+ + phosphatidylserine ditetradecanoyl <-> CO2 + phosphatidylethanolamine ditetradecanoyl  (cytosol)
   Genes: SMLT_RS16335

39. CDP-Diacylglycerol pyrophostatase (n-C14:0), EC 3.6.1.26
   H2O + CDP-1,2-ditetradecanoylglycerol -> CMP + H+ + 1,2-ditetradecanoyl-sn-glycerol 3-phosphate  (cytosol)
   Genes: SMLT_RS13805

40. diacylglycerol kinase (n-C14:0), EC 2.7.1.107
   ATP + 1,2-Diacyl-sn-glycerol ditetradecanoyl <-> ADP + 1,2-ditetradecanoyl-sn-glycerol 3-phosphate  (cytosol)
   Genes: SMLT_RS03830 and SMLT_RS13345

41. Phosphatidylglycerol synthase (n-C14:0), EC 2.7.8.5
   Glycerol-3-phosphate + CDP-1,2-ditetradecanoylglycerol <-> CMP + Phosphatidylglycerophosphate ditetradecanoyl  (cytosol)
   Genes: SMLT_RS07930 and SMLT_RS20245

42. phosphatidylglycerol phosphate phosphatase (n-C14:0), EC 3.1.3.27
   H2O + Phosphatidylglycerophosphate ditetradecanoyl -> Phosphate + H+ + Phosphatidylglycerol ditetradecanoyl  (cytosol)
   Genes: SMLT_RS04640

43. glycerol-3-phosphate acyltransferase (C18:1), EC 2.3.1.15
   2 H+ + Glycerol-3-phosphate + Octadecenoyl-ACP -> ACP + 1-octadec-11-enoyl-sn-glycerol 3-phosphate  (cytosol)
   Genes: SMLT_RS00445

44. 1-octadec-7-enoyl-sn-glycerol 3-phosphate O-acyltransferase (n-C18:1), EC 2.3.1.51
   H+ + Octadecenoyl-ACP + 1-octadec-11-enoyl-sn-glycerol 3-phosphate -> ACP + 1,2-dioctadec-11-enoyl-sn-glycerol 3-phosphate  (cytosol)
   Genes: SMLT_RS20225

45. diacylglycerol kinase (n-C18:1), EC 2.7.1.107
   ATP + 1,2-Diacyl-sn-glycerol dioctadec-11-enoyl <-> ADP + 1,2-dioctadec-11-enoyl-sn-glycerol 3-phosphate  (cytosol)
   Genes: SMLT_RS03830 and SMLT_RS13345

46. CDP-diacylglycerol synthetase (n-C18:1), EC 2.7.7.41
   CTP + 1,2-dioctadec-11-enoyl-sn-glycerol 3-phosphate <-> PPi + H+ + CDP-1,2-dioctadec-11-enoylglycerol  (cytosol)
   Genes: SMLT_RS07200 and SMLT_RS20220

47. CDP-Diacylglycerol pyrophostatase (n-C18:1), EC 3.6.1.26
   H2O + CDP-1,2-dioctadec-11-enoylglycerol -> CMP + H+ + 1,2-dioctadec-11-enoyl-sn-glycerol 3-phosphate  (cytosol)
   Genes: SMLT_RS13805

48. Phosphatidylserine syntase (n-C18:1), EC 2.7.8.8
   L-Serine + CDP-1,2-dioctadec-11-enoylglycerol -> CMP + 2 H+ + phosphatidylserine dioctadec-11-enoyl  (cytosol)
   Genes: SMLT_RS14145 and SMLT_RS03190

49. Phosphatidylserine decarboxylase (n-C18:1), EC 4.1.1.65
   2 H+ + phosphatidylserine dioctadec-11-enoyl <-> CO2 + phosphatidylethanolamine dioctadec-11-enoyl  (cytosol)
   Genes: SMLT_RS16335

50. glycerol-3-phosphate acyltransferase (C14:1), EC 2.3.1.15
   2 H+ + Glycerol-3-phosphate + Tetradecenoyl-ACP -> ACP + 1-tetradec-7-enoyl-sn-glycerol 3-phosphate  (cytosol)
   Genes: SMLT_RS00445

51. 1-tetradec-7-enoyl-sn-glycerol 3-phosphate O-acyltransferase (n-C14:1), EC 2.3.1.51
   H+ + Tetradecenoyl-ACP + 1-tetradec-7-enoyl-sn-glycerol 3-phosphate -> ACP + 1,2-ditetradec-7-enoyl-sn-glycerol 3-phosphate  (cytosol)
   Genes: SMLT_RS20225

52. glycerol-3-phosphate acyltransferase (C16:1), EC 2.3.1.15
   2 H+ + Glycerol-3-phosphate + Hexadecenoyl-ACP -> ACP + 1-hexadec-9-enoyl-sn-glycerol 3-phosphate  (cytosol)
   Genes: SMLT_RS00445

53. 1-hexadec-7-enoyl-sn-glycerol 3-phosphate O-acyltransferase (n-C16:1), EC 2.3.1.51
   H+ + Hexadecenoyl-ACP + 1-hexadec-9-enoyl-sn-glycerol 3-phosphate -> ACP + 1,2-dihexadec-9-enoyl-sn-glycerol 3-phosphate  (cytosol)
   Genes: SMLT_RS20225

54. CDP-diacylglycerol synthetase (n-C16:1), EC 2.7.7.41
   CTP + 1,2-dihexadec-9-enoyl-sn-glycerol 3-phosphate <-> PPi + H+ + CDP-1,2-dihexadec-9-enoylglycerol  (cytosol)
   Genes: SMLT_RS07200 and SMLT_RS20220

55. Phosphatidylserine syntase (n-C16:1), EC 2.7.8.8
   L-Serine + CDP-1,2-dihexadec-9-enoylglycerol -> CMP + 2 H+ + phosphatidylserine dihexadec-9-enoyl  (cytosol)
   Genes: SMLT_RS14145 and SMLT_RS03190

56. Phosphatidylserine decarboxylase (n-C16:1), EC 4.1.1.65
   2 H+ + phosphatidylserine dihexadec-9-enoyl <-> CO2 + phosphatidylethanolamine dihexadec-9enoyl  (cytosol)
   Genes: SMLT_RS16335

57. CDP-Diacylglycerol pyrophostatase (n-C16:1), EC 3.6.1.26
   H2O + CDP-1,2-dihexadec-9-enoylglycerol -> CMP + H+ + 1,2-dihexadec-9-enoyl-sn-glycerol 3-phosphate  (cytosol)
   Genes: SMLT_RS13805

58. diacylglycerol kinase (n-C16:1), EC 2.7.1.107
   ATP + 1,2-Diacyl-sn-glycerol dihexadec-9-enoyl <-> ADP + 1,2-dihexadec-9-enoyl-sn-glycerol 3-phosphate  (cytosol)
   Genes: SMLT_RS03830 and SMLT_RS13345

59. Phosphatidylglycerol synthase (n-C16:1), EC 2.7.8.5
   Glycerol-3-phosphate + CDP-1,2-dihexadec-9-enoylglycerol <-> CMP + Phosphatidylglycerophosphate dihexadec-9-enoyl  (cytosol)
   Genes: SMLT_RS07930 and SMLT_RS20245

60. phosphatidylglycerol phosphate phosphatase (n-C16:1), EC 3.1.3.27
   H2O + Phosphatidylglycerophosphate dihexadec-9-enoyl -> Phosphate + H+ + Phosphatidylglycerol dihexadec-9-enoyl  (cytosol)
   Genes: SMLT_RS04640

61. glycerol-3-phosphate acyltransferase (C16:0), EC 2.3.1.15
   2 H+ + Glycerol-3-phosphate + Palmitoyl-ACP -> ACP + 1-hexadecanoyl-sn-glycerol 3-phosphate  (cytosol)
   Genes: SMLT_RS00445

62. 1-hexadecanoyl-sn-glycerol 3-phosphate O-acyltransferase (n-C16:0), EC 2.3.1.51
   H+ + Palmitoyl-ACP + 1-hexadecanoyl-sn-glycerol 3-phosphate -> ACP + 1,2-dihexadecanoyl-sn-glycerol 3-phosphate  (cytosol)
   Genes: SMLT_RS20225

63. diacylglycerol kinase (n-C16:0), EC 2.7.1.107
   ATP + 1,2-Diacyl-sn-glycerol dihexadecanoyl <-> ADP + 1,2-dihexadecanoyl-sn-glycerol 3-phosphate  (cytosol)
   Genes: SMLT_RS03830 and SMLT_RS13345

64. CDP-diacylglycerol synthetase (n-C16:0), EC 2.7.7.41
   CTP + 1,2-dihexadecanoyl-sn-glycerol 3-phosphate <-> PPi + H+ + CDP-1,2-dihexadecanoylglycerol  (cytosol)
   Genes: SMLT_RS07200 and SMLT_RS20220

65. CDP-Diacylglycerol pyrophostatase (n-C16:0), EC 3.6.1.26
   H2O + CDP-1,2-dihexadecanoylglycerol -> CMP + H+ + 1,2-dihexadecanoyl-sn-glycerol 3-phosphate  (cytosol)
   Genes: SMLT_RS13805

66. Phosphatidylserine syntase (n-C16:0), EC 2.7.8.8
   L-Serine + CDP-1,2-dihexadecanoylglycerol -> CMP + 2 H+ + phosphatidylserine dihexadecanoyl  (cytosol)
   Genes: SMLT_RS14145 and SMLT_RS03190

67. Phosphatidylserine decarboxylase (n-C16:0), EC 4.1.1.65
   2 H+ + phosphatidylserine dihexadecanoyl <-> CO2 + phosphatidylethanolamine dihexadecanoyl  (cytosol)
   Genes: SMLT_RS16335

68. sn-Glycero-3-phosphocholine glycerophosphohydrolase, EC 3.1.4.2, 3.1.4.46
   H2O + Glycerophosphocholine -> H+ + Glycerol-3-phosphate + Choline  (cytosol)
   Genes: SMLT_RS22285

69. sn-Glycero-3-phosphoethanolamine glycerophosphohydrolase, EC 3.1.4.2, 3.1.4.46
   H2O + Glycerophosphoethanolamine -> H+ + Glycerol-3-phosphate + Aminoethanol  (cytosol)
   Genes: SMLT_RS22285

Genes: SMLT_RS20225, SMLT_RS03830, SMLT_RS13345, SMLT_RS07200, SMLT_RS20220, SMLT_RS14145, SMLT_RS03190, SMLT_RS22285, SMLT_RS13805, SMLT_RS16335, SMLT_RS04640, SMLT_RS00800, SMLT_RS00445, SMLT_RS07930, SMLT_RS20245, SMLT_RS19630

Subsystem: Glycerophospholipid metabolism